L-lysine biosynthesis II in an organism or community that the file does not name
Subsystem of Cecum.out.p_ctg.gfa.seq.fa.len.circular.fa.152 (ParkinsonLab/ChickenGIT_modeling), a genome-scale metabolic model of an organism or community that the file does not name. It holds 7 reactions and 6 genes.

- ATP + L-Aspartate <=> ADP + 4-Phospho-L-aspartate in the cytosol. ATP:L-aspartate 4-phosphotransferase (EC 2.7.2.4), encoded by Cecum_out_p_ctg_gfa_seq_fa_len_circular__19021_20337.
- Phosphate + NADP + L-Aspartate4-semialdehyde <=> H+ + NADPH + 4-Phospho-L-aspartate in the cytosol. L-Aspartate-4-semialdehyde:NADP+ oxidoreductase (phosphorylating) (EC 1.2.1.11), encoded by Cecum_out_p_ctg_gfa_seq_fa_len_circular__204156_203143.
- Pyruvate + L-Aspartate4-semialdehyde => H+ + H2O + (2S,4S)-4-Hydroxy-2,3,4,5-tetrahydrodipicolinate in the cytosol. L-Aspartate-4-semialdehyde hydro-lyase (adding pyruvate and cyclizing) (EC 4.3.3.7, 4.2.1.52), encoded by Cecum_out_p_ctg_gfa_seq_fa_len_circular__203028_202159.
- H+ + NADH + (2S,4S)-4-Hydroxy-2,3,4,5-tetrahydrodipicolinate => H2O + NAD + tetrahydrodipicolinate in the cytosol. 2,3,4,5-Tetrahydrodipicolinate:NAD+ oxidoreductase (EC 1.17.1.8, 1.3.1.26), encoded by Cecum_out_p_ctg_gfa_seq_fa_len_circular__202153_201410.
- H+ + NADPH + (2S,4S)-4-Hydroxy-2,3,4,5-tetrahydrodipicolinate => H2O + NADP + tetrahydrodipicolinate in the cytosol. 2,3,4,5-Tetrahydrodipicolinate:NADP+ oxidoreductase (EC 1.17.1.8, 1.3.1.26), encoded by Cecum_out_p_ctg_gfa_seq_fa_len_circular__202153_201410.
- LL-2,6-Diaminopimelate <=> meso-2,6-Diaminopimelate in the cytosol. LL-2,6-Diaminoheptanedioate 2-epimerase (EC 5.1.1.7), encoded by Cecum_out_p_ctg_gfa_seq_fa_len_circular__1218437_1217616.
- H+ + meso-2,6-Diaminopimelate => CO2 + L-Lysine in the cytosol. meso-2,6-diaminoheptanedioate carboxy-lyase (L-lysine-forming) (EC 4.1.1.20), encoded by Cecum_out_p_ctg_gfa_seq_fa_len_circular__532114_533400.

Genes: Cecum_out_p_ctg_gfa_seq_fa_len_circular__532114_533400, Cecum_out_p_ctg_gfa_seq_fa_len_circular__19021_20337, Cecum_out_p_ctg_gfa_seq_fa_len_circular__204156_203143, Cecum_out_p_ctg_gfa_seq_fa_len_circular__203028_202159, Cecum_out_p_ctg_gfa_seq_fa_len_circular__1218437_1217616, Cecum_out_p_ctg_gfa_seq_fa_len_circular__202153_201410